PC (cumbof/muODE): anteiso-branched-chain fatty acid biosynthesis
Organism: an organism or community that the file does not name
80 reactions and 8 genes.

reaction | equation | compartment | EC | gene rule | PMID
L-Leucine:2-oxoglutarate aminotransferase | 2-Oxoglutarate + L-Leucine ⇌ L-Glutamate + 4MOP | cytosol | 2.6.1.42 | CP102288_1_30 | -
L-Valine:2-oxoglutarate aminotransferase | 2-Oxoglutarate + L-Valine ⇌ L-Glutamate + 3-Methyl-2-oxobutanoate | cytosol | 2.6.1.42 | CP102288_1_30 | -
L-Isoleucine:2-oxoglutarate aminotransferase | 2-Oxoglutarate + L-Isoleucine ⇌ L-Glutamate + 3MOP | cytosol | 2.6.1.42 | CP102288_1_30 | -
Dodecanoyl-[acyl-carrier protein]:malonyl-CoA C-acyltransferase(decarboxylating, oxoacyl- and enoyl-reducing) | H+ + NADH + (2E)-Dodecenoyl-[acp] → NAD + Dodecanoyl-ACP | cytosol | 2.3.1.85, 2.3.1.86 | CP102288_1_2608 or CP102288_1_2674 | -
dodecanoyl-[acyl-carrier-protein]:malonyl-[acyl-carrier-protein] C-acyltransferase (decarboxylating) | H+ + Dodecanoyl-ACP + Malonyl-acyl-carrierprotein- → CO2 + 3-oxotetradecanoyl-acp + ACP | cytosol | 2.3.1.180 | CP102288_1_1806 or CP102288_1_2353 or CP102288_1_2608 or CP102288_1_2674 | -
(3R)-3-Hydroxytetradecanoyl-[acyl-carrier-protein]:NADP+ oxidoreductase | NADP + HMA ⇌ H+ + NADPH + 3-oxotetradecanoyl-acp | cytosol | 2.3.1.85, 2.3.1.86 | CP102288_1_2608 or CP102288_1_2674 or CP102288_1_45 | -
Dodecanoyl-[acyl-carrier-protein] hydrolase | H2O + Dodecanoyl-ACP → H+ + ACP + ddca | cytosol | 3.1.2.21 | CP102288_1_2479 | -
(3R)-3-Hydroxybutanoyl-[acyl-carrier-protein] hydro-lyase | (R)-3-Hydroxybutanoyl-[acyl-carrier protein] → H2O + But-2-enoyl-[acyl-carrier protein] | cytosol | 4.2.1.59 | CP102288_1_1540 | -
Butyryl-[acyl-carrier protein]:malonyl-CoA C-acyltransferase(decarboxylating, oxoacyl- and enoyl-reducing) | H+ + NADH + But-2-enoyl-[acyl-carrier protein] → NAD + Butyryl-ACP | cytosol | 2.3.1.85, 2.3.1.86 | CP102288_1_2608 or CP102288_1_2674 | -
butyryl-[acyl-carrier protein]:malonyl-[acyl-carrier-protein] C-acyltransferase (decarboxylating) | H+ + Butyryl-ACP + Malonyl-acyl-carrierprotein- → CO2 + 3-Oxohexanoyl-[acp] + ACP | cytosol | 2.3.1.180 | CP102288_1_1806 or CP102288_1_2353 or CP102288_1_2608 or CP102288_1_2674 | -
(3R)-3-Hydroxyhexanoyl-[acyl-carrier-protein]:NADP+ oxidoreductase | NADP + D-3-Hydroxyhexanoyl-[acp] ⇌ H+ + NADPH + 3-Oxohexanoyl-[acp] | cytosol | 2.3.1.85, 2.3.1.86 | CP102288_1_2608 or CP102288_1_2674 or CP102288_1_45 | -
3-hydroxyacyl-[acyl-carrier-protein] dehydratase (n-C4:0) | (R)-3-Hydroxyacyl-[acyl-carrier protein] ⇌ H2O + But-2-enoyl-[acyl-carrier protein] | cytosol | 4.2.1.59 | CP102288_1_1540 | -
(3R)-3-Hydroxybutanoyl-[acyl-carrier-protein] hydro-lyase | D-3-Hydroxyhexanoyl-[acp] ⇌ H2O + (2E)-Hexenoyl-[acp] | cytosol | 4.2.1.59 | CP102288_1_1540 or CP102288_1_2608 or CP102288_1_2674 | -
Hexanoyl-[acyl-carrier protein]:malonyl-CoA C-acyltransferase(decarboxylating, oxoacyl- and enoyl-reducing) | H+ + NADH + (2E)-Hexenoyl-[acp] → NAD + Hexanoyl-ACP | cytosol | 2.3.1.85, 2.3.1.86 | CP102288_1_2608 or CP102288_1_2674 | -
hexanoyl-[acyl-carrier protein]:malonyl-[acyl-carrier-protein] C-acyltransferase (decarboxylating) | H+ + Hexanoyl-ACP + Malonyl-acyl-carrierprotein- → CO2 + 3-oxooctanoyl-acp + ACP | cytosol | 2.3.1.180 | CP102288_1_1806 or CP102288_1_2353 or CP102288_1_2608 or CP102288_1_2674 | -
(3R)-3-Hydroxyoctanoyl-[acyl-carrier-protein]:NADP+ oxidoreductase | NADP + (R)-3-Hydroxyoctanoyl-[acyl-carrier protein] ⇌ H+ + NADPH + 3-oxooctanoyl-acp | cytosol | 2.3.1.85, 2.3.1.86 | CP102288_1_2608 or CP102288_1_2674 or CP102288_1_45 | -
Hexanoyl-[acyl-carrier protein]:oxoacyl- and enoyl-reducing and thioester-hydrolysing) | H+ + NADPH + (2E)-Hexenoyl-[acp] → NADP + Hexanoyl-ACP | cytosol | 2.3.1.85, 2.3.1.86 | CP102288_1_2608 or CP102288_1_2674 | -
(3R)-3-Hydroxypalmitoyl-[acyl-carrier-protein] hydro-lyase | R-3-hydroxypalmitoyl-acyl-carrierprotein- ⇌ H2O + (2E)-Hexadecenoyl-[acp] | cytosol | 4.2.1.59 | CP102288_1_1540 or CP102288_1_2608 or CP102288_1_2674 | -
Hexadecanoyl-[acyl-carrier protein]:malonyl-CoA C-acyltransferase(decarboxylating, oxoacyl- and enoyl-reducing) | H+ + NADH + (2E)-Hexadecenoyl-[acp] → NAD + hexadecanoyl-acp | cytosol | 2.3.1.85, 2.3.1.86 | CP102288_1_2608 or CP102288_1_2674 | -
Hexadecanoyl-[acyl-carrier protein:malonyl-CoA C-acyltransferase(decarboxylating, oxoacyl- and enoyl-reducing and thioester-hydrolysing) | H+ + NADPH + (2E)-Hexadecenoyl-[acp] → NADP + hexadecanoyl-acp | cytosol | 2.3.1.85, 2.3.1.86 | CP102288_1_2608 or CP102288_1_2674 | -
trans hexadecenoyl-[acp] reductase | H+ + NADH + (2E)-Hexadecenoyl-[acp] → NAD + Palmitoyl-ACP | cytosol | 1.3.1.9 | - | -
(3R)-3-Hydroxybutanoyl-[acyl-carrier-protein] hydro-lyase | (R)-3-Hydroxyoctanoyl-[acyl-carrier protein] → H2O + (2E)-Octenoyl-[acp] | cytosol | 4.2.1.59 | CP102288_1_1540 or CP102288_1_2608 or CP102288_1_2674 | -
Octanoyl-[acyl-carrier protein]:malonyl-CoA C-acyltransferase(decarboxylating, oxoacyl- and enoyl-reducing) | H+ + NADH + (2E)-Octenoyl-[acp] → NAD + Octanoyl-ACP | cytosol | 2.3.1.85, 2.3.1.86 | CP102288_1_2608 or CP102288_1_2674 | -
Octanoyl-[acyl-carrier protein]:malonyl-[acyl-carrier-protein] C-acyltransferase (decarboxylating) | H+ + Octanoyl-ACP + Malonyl-acyl-carrierprotein- → CO2 + 3-oxodecanoyl-acp + ACP | cytosol | 2.3.1.180 | CP102288_1_1806 or CP102288_1_2353 or CP102288_1_2608 or CP102288_1_2674 | -
(3R)-3-Hydroxydecanoyl-[acyl-carrier-protein]:NADP+ oxidoreductase | H+ + NADPH + 3-oxodecanoyl-acp → NADP + (R)-3-Hydroxydecanoyl-[acyl-carrier protein] | cytosol | 2.3.1.85, 2.3.1.86 | CP102288_1_2608 or CP102288_1_2674 or CP102288_1_45 | -
(3R)-3-Hydroxybutanoyl-[acyl-carrier-protein] hydro-lyase | (R)-3-Hydroxydecanoyl-[acyl-carrier protein] ⇌ H2O + (2E)-Decenoyl-[acp] | cytosol | 4.2.1.59 | CP102288_1_1540 or CP102288_1_2608 or CP102288_1_2674 | -
Decanoyl-[acyl-carrier protein]:malonyl-CoA C-acyltransferase(decarboxylating, oxoacyl- and enoyl-reducing) | H+ + NADH + (2E)-Decenoyl-[acp] → NAD + Decanoyl-ACP | cytosol | 2.3.1.85, 2.3.1.86 | CP102288_1_2608 or CP102288_1_2674 | -
Decanoyl-[acyl-carrier protein]:malonyl-[acyl-carrier-protein] C-acyltransferase (decarboxylating) | H+ + Decanoyl-ACP + Malonyl-acyl-carrierprotein- → CO2 + 3-oxododecanoyl-acp + ACP | cytosol | 2.3.1.180 | CP102288_1_1806 or CP102288_1_2353 or CP102288_1_2608 or CP102288_1_2674 | -
(3R)-3-Hydroxydodecanoyl-[acyl-carrier-protein]:NADP+ oxidoreductase | NADP + D-3-Hydroxydodecanoyl-[acp] ⇌ H+ + NADPH + 3-oxododecanoyl-acp | cytosol | 2.3.1.85, 2.3.1.86 | CP102288_1_2608 or CP102288_1_2674 or CP102288_1_45 | -
fatty-acyl-ACP hydrolase | H2O + Decanoyl-ACP → H+ + ACP + Decanoate | cytosol | 3.1.2.14 | - | -
Decanoyl-[acyl-carrier protein]:malonyl-CoA C-acyltransferase(decarboxylating, oxoacyl- and enoyl-reducing and thioester-hydrolysing) | H+ + NADPH + (2E)-Decenoyl-[acp] → NADP + Decanoyl-ACP | cytosol | 2.3.1.85, 2.3.1.86 | CP102288_1_2608 or CP102288_1_2674 | -
fatty-acyl-ACP hydrolase | H2O + Octanoyl-ACP → H+ + ACP + octanoate | cytosol | 3.1.2.14 | - | -
Octanoyl-[acyl-carrier protein]:malonyl-CoA C-acyltransferase(decarboxylating, oxoacyl- and enoyl-reducing and thioester-hydrolysing) | H+ + NADPH + (2E)-Octenoyl-[acp] → NADP + Octanoyl-ACP | cytosol | 2.3.1.85, 2.3.1.86 | CP102288_1_2608 or CP102288_1_2674 | -
(3R)-3-Hydroxypalmitoyl-[acyl-carrier-protein] hydro-lyase | HMA ⇌ H2O + (2E)-Tetradecenoyl-[acp] | cytosol | 4.2.1.59 | CP102288_1_1540 or CP102288_1_2608 or CP102288_1_2674 | -
Tetradecanoyl-[acyl-carrier protein]:malonyl-CoA C-acyltransferase(decarboxylating, oxoacyl- and enoyl-reducing) | H+ + NADH + (2E)-Tetradecenoyl-[acp] → NAD + Myristoyl-ACP | cytosol | 2.3.1.85, 2.3.1.86 | CP102288_1_2608 or CP102288_1_2674 | -
Tetradecanoyl-[acyl-carrier protein]:malonyl-[acyl-carrier-protein] C-acyltransferase (decarboxylating) | H+ + Myristoyl-ACP + Malonyl-acyl-carrierprotein- → CO2 + 3-oxohexadecanoyl-acp + ACP | cytosol | 2.3.1.180 | CP102288_1_1806 or CP102288_1_2353 or CP102288_1_2608 or CP102288_1_2674 | -
(3R)-3-Hydroxypalmitoyl-[acyl-carrier-protein]:NADP+ oxidoreductase | NADP + R-3-hydroxypalmitoyl-acyl-carrierprotein- ⇌ H+ + NADPH + 3-oxohexadecanoyl-acp | cytosol | 2.3.1.85, 2.3.1.86 | CP102288_1_2608 or CP102288_1_2674 or CP102288_1_45 | -
fatty-acyl-ACP hydrolase | H2O + Myristoyl-ACP → H+ + ACP + Myristic acid | cytosol | 3.1.2.14 | - | -
Tetradecanoyl-[acyl-carrier protein]:malonyl-CoA C-acyltransferase(decarboxylating, oxoacyl- and enoyl-reducing and thioester-hydrolysing) | H+ + NADPH + (2E)-Tetradecenoyl-[acp] → NADP + Myristoyl-ACP | cytosol | 2.3.1.85, 2.3.1.86 | CP102288_1_2608 or CP102288_1_2674 | -
(3R)-3-Hydroxybutanoyl-[acyl-carrier protein]:NADP+ oxidoreductase | NADP + (R)-3-Hydroxybutanoyl-[acyl-carrier protein] ⇌ H+ + NADPH + Acetoacetyl-ACP | cytosol | 2.3.1.85, 2.3.1.86 | CP102288_1_2608 or CP102288_1_2674 or CP102288_1_45 | -
Acyl-[acyl-carrier-protein]:malonyl-[acyl-carrier-protein] C-acyltransferase (decarboxylating) | H+ + Malonyl-acyl-carrierprotein- + Acetyl-ACP → CO2 + Acetoacetyl-ACP + ACP | cytosol | 2.3.1.180 | CP102288_1_1806 or CP102288_1_2353 or CP102288_1_2608 or CP102288_1_2674 | -
Dodecanoyl-[acyl-carrier protein]: malonyl-CoA C-acyltransferase(decarboxylating, oxoacyl- and enoyl-reducing and thioester-hydrolysing) | H+ + NADPH + (2E)-Dodecenoyl-[acp] → NADP + Dodecanoyl-ACP | cytosol | 2.3.1.85, 2.3.1.86 | CP102288_1_2608 or CP102288_1_2674 | -
4-methyl-3-oxo-hexanoyl-ACP:NADP+ oxidoreductase | H+ + NADPH + 4-methyl-3-oxo-hexanoyl-ACP ⇌ NADP + 4-methyl-3-hydroxy-hexanoyl-ACP | cytosol | 1.1.1.100 | CP102288_1_45 | -
6-methyl-3-oxo-octanoyl-ACP:NADP+ oxidoreductase | H+ + NADPH + 6-methyl-3-oxo-octanoyl-ACP ⇌ NADP + 6-methyl-3-hydroxy-octanoyl-ACP | cytosol | 1.1.1.100 | CP102288_1_45 | -
8-methyl-3-oxo-decanoyl-ACP:NADP+ oxidoreductase | H+ + NADPH + 8-methyl-3-oxo-decanoyl-ACP ⇌ NADP + 8-methyl-3-hydroxy-decanoyl-ACP | cytosol | 1.1.1.100 | CP102288_1_45 | -
10-methyl-3-oxo-dodecanoyl-ACP:NADP+ oxidoreductase | H+ + NADPH + 10-methyl-3-oxo-dodecanoyl-ACP ⇌ NADP + 10-methyl-3-hydroxy-dodecanoyl-ACP | cytosol | 1.1.1.100 | CP102288_1_45 | -
12-methyl-3-oxo-tetra-decanoyl-ACP:NADP+ oxidoreductase | H+ + NADPH + 12-methyl-3-oxo-tetra-decanoyl-ACP ⇌ NADP + 12-methyl-3-hydroxy-tetra-decanoyl-ACP | cytosol | 1.1.1.100 | CP102288_1_45 | -
14-methyl-3-oxo-hexa-decanoyl-ACP:NADP+ oxidoreductase | H+ + NADPH + 14-methyl-3-oxo-hexa-decanoyl-ACP ⇌ NADP + 14-methyl-3-hydroxy-hexa-decanoyl-ACP | cytosol | 1.1.1.100 | CP102288_1_45 | -
5-methyl-3-oxo-hexanoyl-ACP:NADP+ oxidoreductase | H+ + NADPH + 5-methyl-3-oxo-hexanoyl-ACP ⇌ NADP + 5-methyl-3-hydroxy-hexanoyl-ACP | cytosol | 1.1.1.100 | CP102288_1_45 | -
7-methyl-3-oxo-octanoyl-ACP:NADP+ oxidoreductase | H+ + NADPH + 7-methyl-3-oxo-octanoyl-ACP ⇌ NADP + 7-methyl-3-hydroxy-octanoyl-ACP | cytosol | 1.1.1.100 | CP102288_1_45 | -
9-methyl-3-oxo-decanoyl-ACP:NADP+ oxidoreductase | H+ + NADPH + 9-methyl-3-oxo-decanoyl-ACP ⇌ NADP + 9-methyl-3-hydroxy-decanoyl-ACP | cytosol | 1.1.1.100 | CP102288_1_45 | -
11-methyl-3-oxo-dodecanoyl-ACP:NADP+ oxidoreductase | H+ + NADPH + 11-methyl-3-oxo-dodecanoyl-ACP ⇌ NADP + 11-methyl-3-hydroxy-dodecanoyl-ACP | cytosol | 1.1.1.100 | CP102288_1_45 | -
13-methyl-3-oxo-tetra-decanoyl-ACP:NADP+ oxidoreductase | H+ + NADPH + 13-methyl-3-oxo-tetra-decanoyl-ACP ⇌ NADP + 13-methyl-3-hydroxy-tetra-decanoyl-ACP | cytosol | 1.1.1.100 | CP102288_1_45 | -
15-methyl-3-oxo-hexa-decanoyl-ACP:NADP+ oxidoreductase | H+ + NADPH + 15-methyl-3-oxo-hexa-decanoyl-ACP ⇌ NADP + 15-methyl-3-hydroxy-hexa-decanoyl-ACP | cytosol | 1.1.1.100 | CP102288_1_45 | -
4-methyl-3-oxo-pentanoyl-ACP:NADP+ oxidoreductase | H+ + NADPH + 4-methyl-3-oxo-pentanoyl-ACP ⇌ NADP + 4-methyl-3-hydroxy-pentanoyl-ACP | cytosol | 1.1.1.100 | CP102288_1_45 | -
6-methyl-3-oxo-heptanoyl-ACP:NADP+ oxidoreductase | H+ + NADPH + 6-methyl-3-oxo-heptanoyl-ACP ⇌ NADP + 6-methyl-3-hydroxy-heptanoyl-ACP | cytosol | 1.1.1.100 | CP102288_1_45 | -
8-methyl-3-oxo-nonanoyl-ACP:NADP+ oxidoreductase | H+ + NADPH + 8-methyl-3-oxo-nonanoyl-ACP ⇌ NADP + 8-methyl-3-hydroxy-nonanoyl-ACP | cytosol | 1.1.1.100 | CP102288_1_45 | -
10-methyl-3-oxo-undecanoyl-ACP:NADP+ oxidoreductase | H+ + NADPH + 10-methyl-3-oxo-undecanoyl-ACP ⇌ NADP + 10-methyl-3-hydroxy-undecanoyl-ACP | cytosol | 1.1.1.100 | CP102288_1_45 | -
12-methyl-3-oxo-tridecanoyl-ACP:NADP+ oxidoreductase | H+ + NADPH + 12-methyl-3-oxo-tridecanoyl-ACP ⇌ NADP + 12-methyl-3-hydroxy-tridecanoyl-ACP | cytosol | 1.1.1.100 | CP102288_1_45 | -
14-methyl-3-oxo-pentadecanoyl-ACP:NADP+ oxidoreductase | H+ + NADPH + 14-methyl-3-oxo-pentadecanoyl-ACP ⇌ NADP + 14-methyl-3-hydroxy-pentadecanoyl-ACP | cytosol | 1.1.1.100 | CP102288_1_45 | -
3-Hydroxyoctodecanoyl-ACP:NADP+ oxidoreductase | H+ + NADPH + 3-Oxooctodecanoyl-ACP ⇌ NADP + 3-Hydroxyoctodecanoyl-ACP | cytosol | 1.1.1.100 | CP102288_1_45 | -
acyl-[acyl-carrier-protein]:NAD+ oxidoreductase | H+ + NADH + trans-2,3-Dehydroacyl-[acyl-carrier protein] → NAD + Acyl-[acyl-carrier protein] | cytosol | 1.3.1.9 | - | -
(3R)-3-Hydroxypalmitoyl-[acyl-carrier protein] hydro-lyase | R-3-hydroxypalmitoyl-acyl-carrierprotein- ⇌ H2O + 2-Hexadecenoyl-[acyl-carrier protein] | cytosol | 4.2.1.59 | CP102288_1_1540 | -
rxn07579 | H+ + NADH + (2E)-Octadecenoyl-[acp] → NAD + Stearoyl-[acyl-carrier protein] | cytosol | 1.3.1.9 | - | -
RXN-9548 | H2O + Stearoyl-[acyl-carrier protein] → H+ + ACP + ocdca | cytosol | 3.1.2.14 | - | -
3-oxoacyl-[acyl-carrier-protein] reductase (n-C12:1) | H+ + NADPH + 3-oxo-cis-dodec-5-enoyl-[acyl-carrier protein] ⇌ NADP + (R)-3-hydroxy-cis-dodec-5-enoyl-[acyl-carrier protein] | cytosol | 1.1.1.100 | CP102288_1_45 | -
3-hydroxyacyl-[acyl-carrier-protein] dehydratase (n-C12:1) | (R)-3-hydroxy-cis-dodec-5-enoyl-[acyl-carrier protein] → H2O + trans-3-cis-5-dodecenoyl-[acyl-carrier protein] | cytosol | 4.2.1.59 | CP102288_1_1540 | -
enoyl-[acyl-carrier-protein] reductase (NADH) (n-C12:1) | H+ + NADH + trans-3-cis-5-dodecenoyl-[acyl-carrier protein] ⇌ NAD + cis-dodec-5-enoyl-[acyl-carrier protein] | cytosol | 1.3.1.9 | - | -
3-oxoacyl-[acyl-carrier-protein] reductase (n-C14:1) | H+ + NADPH + 3-oxo-cis-myristol-7-eoyl-[acyl-carrier protein] ⇌ NADP + (R)-3-hydroxy-cis-myristol-7-eoyl-[acyl-carrier protein] | cytosol | 1.1.1.100 | CP102288_1_45 | -
3-hydroxyacyl-[acyl-carrier-protein] dehydratase (n-C14:1) | (R)-3-hydroxy-cis-myristol-7-eoyl-[acyl-carrier protein] → H2O + trans-3-cis-7-myristoleoyl-[acyl-carrier protein] | cytosol | 4.2.1.59 | CP102288_1_1540 | -
enoyl-[acyl-carrier-protein] reductase (NADH) (n-C14:1) | H+ + NADH + trans-3-cis-7-myristoleoyl-[acyl-carrier protein] ⇌ NAD + Tetradecenoyl-ACP | cytosol | 1.3.1.9 | - | -
3-oxoacyl-[acyl-carrier-protein] reductase (n-C16:1) | H+ + NADPH + 3-oxo-cis-palm-9-eoyl-[acyl-carrier protein] ⇌ NADP + (R)-3-hydroxy-cis-palm-9-eoyl-[acyl-carrier protein] | cytosol | 1.1.1.100 | CP102288_1_45 | -
3-hydroxyacyl-[acyl-carrier-protein] dehydratase (n-C16:1) | (R)-3-hydroxy-cis-palm-9-eoyl-[acyl-carrier protein] → H2O + trans-3-cis-9-palmitoleoyl-[acyl-carrier protein] | cytosol | 4.2.1.59 | CP102288_1_1540 | -
enoyl-[acyl-carrier-protein] reductase (NADH) (n-C16:1) | H+ + NADH + trans-3-cis-9-palmitoleoyl-[acyl-carrier protein] ⇌ NAD + Hexadecenoyl-ACP | cytosol | 1.3.1.9 | - | -
3-oxoacyl-[acyl-carrier-protein] reductase (n-C18:0) | H+ + NADPH + 3-Oxooctadecanoyl-[acyl-carrier protein] ⇌ NADP + R-3-Hydroxyoctadecanoyl-acyl-carrierprotein- | cytosol | 1.1.1.100 | CP102288_1_45 | -
3-hydroxyacyl-[acyl-carrier-protein] dehydratase (n-C18:0) | R-3-Hydroxyoctadecanoyl-acyl-carrierprotein- → H2O + trans-octadec-2-enoyl-[acyl-carrier protein] | cytosol | 4.2.1.59 | CP102288_1_1540 | -
3-oxoacyl-[acyl-carrier-protein] reductase (n-C18:1) | H+ + NADPH + 3-oxo-cis-vacc-11-enoyl-[acyl-carrier protein] ⇌ NADP + (R)-3-hydroxy-cis-vacc-11-enoyl-[acyl-carrier protein] | cytosol | 1.1.1.100 | CP102288_1_45 | -
3-hydroxyacyl-[acyl-carrier-protein] dehydratase (n-C18:1) | (R)-3-hydroxy-cis-vacc-11-enoyl-[acyl-carrier protein] → H2O + trans-3-cis-11-vacceoyl-[acyl-carrier protein] | cytosol | 4.2.1.59 | CP102288_1_1540 | -
enoyl-[acyl-carrier-protein] reductase (NADH) (n-C18:1) | H+ + NADH + trans-3-cis-11-vacceoyl-[acyl-carrier protein] ⇌ NAD + Octadecenoyl-ACP | cytosol | 1.3.1.9 | - | -
fatty-acyl-ACP hydrolase | H2O + Octadecanoyl-ACP → H+ + ACP + ocdca | cytosol | 3.1.2.14 | - | -

Genes: CP102288_1_30, CP102288_1_2608, CP102288_1_2674, CP102288_1_1540, CP102288_1_45, CP102288_1_1806, CP102288_1_2353, CP102288_1_2479